A KEGG organism pathway
Organism: Vibrio parahaemolyticus RIMD 2210633 (Prokaryotes > Bacteria > other Gammaproteobacteria > Vibrio)
Genes are placed on KEGG's reference pathway by orthology. The organism may not use every step.

## Interactions and regulation (reference wiring, genes placed by orthology)
  Key: -> activation, -| inhibition, => induced expression, =| repressed expression, --- binding, -+- dissociation, ..> indirect effect, -/- lost interaction, ... state change.
  VP1171 [sapA] --- VP1170 [sapB]
  VP2859 [cpxA] -> VP2858 [cpxR]/VPA0148 [cpxR]
  VP2858 [cpxR]/VPA0148 [cpxR] => VP2820 [amiABC]; VPA1470 [ldtA_B_C_E]; VP0433 [degP]; VP3054 [dsbA]/VPA1271 [dsbA]; VP2355 [PPIA]
  VP1168 [sapD] --- VP1170 [sapB]
  VP1167 [sapF] --- VP1169 [sapC]
  VP0039 [acrA] group (VP0039 [acrA], VP0940 [acrA], VP1091 [acrA], VPA0470 [acrA], VPA0943 [acrA], VPA1191 [acrA]) --- VP0038 [acrB] group (VP0038 [acrB], VP0941 [acrB], VP1092 [acrB], VPA0471 [acrB], VPA0944 [acrB], VPA1190 [acrB])
  the complex of VP0039 [acrA] group + VP0038 [acrB] group --- VP0425 [tolC]/VP1713 [tolC]/VP1998 [tolC]
  VP2306 [lpxA] -> KDO2-lipid A

## Genes
  VPA1280: conserved hypothetical protein [K03760; EC 2.7.8.43]
  VP1171: peptide ABC transporter, periplasmic peptide-binding protein [K19226]
  VP1170: peptide ABC transporter, permease protein [K19227]
  VP1169: peptide ABC transporter, permease protein [K19228]
  VP1168: peptide ABC transporter, ATP-binding protein [K19229]
  VP1167: peptide ABC transporter, ATP-binding protein [K19230]
  VP2859: sensor protein CpxA [K07640; EC 2.7.13.3]
  VP2858: transcriptional regulator CpxR [K07662]
  VPA0148: putative transcriptional regulator CpxR [K07662]
  VP2820: N-acetylmuramoyl-L-alanine amidase [K01448; EC 3.5.1.28]
  VPA1470: conserved hypothetical protein [K19236]
  VP0433: protease DO [K04771; EC 3.4.21.107]
  VP3054: thiol:disulfide interchange protein [K03673; EC 1.8.4.15]
  VPA1271: thiol:disulfide interchange protein [K03673; EC 1.8.4.15]
  VP2355: peptidyl-prolyl cis-trans isomerase [K03767; EC 5.2.1.8]
  VP0039: conserved hypothetical protein [K03585]
  VP0940: conserved hypothetical protein [K03585]
  VP1091: putative transmembrane protein affecting septum formation and cell membrane permeability [K03585]
  VPA0470: putative multidrug efflux system transmembrane protein [K03585]
  VPA0943: putative AcrA/AcrE family protein [K03585]
  VPA1191: putative multidrug efflux membrane fusion protein [K03585]
  VP0038: putative multidrug resistance protein [K18138]
  VP0941: putative multidrug resistance protein [K18138]
  VP1092: acridine efflux pump [K18138]
  VPA0471: putative multidrug efflux membrane fusion protein [K18138]
  VPA0944: putative cation efflux system (AcrB/AcrD/AcrF family) [K18138]
  VPA1190: putative acriflavin resistance protein [K18138]
  VP0425: outer membrane protein TolC [K12340]
  VP1713: conserved hypothetical protein [K12340]
  VP1998: putative outer membrane protein TolC [K12340]
  VP2306: acyl-(acyl-carrier-protein)-UDP-N-acetylglucosamine O-acyltransferase [K00677; EC 2.3.1.129]

Name of this pathway: Cationic antimicrobial peptide (CAMP) resistance - Vibrio parahaemolyticus RIMD 2210633
KEGG pathway vpa01503
Class: Human Diseases > Drug resistance: antimicrobial
